One subsystem of AGORA2 Streptococcus sanguinis SK1059, a genome-scale metabolic model of Streptococcus sanguinis SK1059, version 2.01: 20 reactions and 23 genes.

- 5-Deoxyadenosine + H2O → 5-deoxyribose + Adenine in the cytosol. 5-deoxyadenosine nuclosidase, no gene assigned.
- N-acetyl-L-glutamate(2-) + ATP → N-acetyl-L-gamma-glutamyl phosphate(3-) + ADP in the cytosol. acetylglutamate kinase (EC 2.7.2.8), encoded by 888823.3.1088_19_1.peg.
- N(2)-acetyl-L-ornithine + 2-Oxoglutarate ⇌ 2-acetamido-5-oxopentanoate + L-glutamate in the cytosol. acetylornithine transaminase (EC 2.6.1.11), encoded by 888823.3.1089_7.peg.
- ATP + L-glutamate → ADP + L-Glutamate 5-phosphate in the cytosol. glutamate 5-kinase (EC 2.7.2.11), encoded by 888823.3.774.peg.
- L-Glutamate 5-phosphate + H+ + NADPH ⇌ L-Glutamate 5-semialdehyde + NADP+ + phosphate in the cytosol. Glutamate-5-semialdehyde dehydrogenase, reversible (EC 1.2.1.41), encoded by 888823.3.773.peg.
- S-Adenosyl-L-methionine + H+ → S-Adenosylmethioninamine + CO2 in the cytosol. Adenosylmethionine Decarboxylase (EC 4.1.1.50), no gene assigned.
- 4-Aminobutanoate + L-arginine ⇌ 4-Guanidinobutanoate + Ornithine in the cytosol. L-Arginine:glycine amidinotransferase, encoded by HMPREF9396_RS10120 or HMPREF9396_RS07395 or WP_032908308.1.
- 2-Oxoglutarate + Ornithine → L-Glutamate 5-semialdehyde + L-glutamate in the cytosol. ornithine transaminase (EC 2.6.1.13), no gene assigned.
- L-arginine + H2O → L-citrulline + Ammonium in the cytosol. Arginine deiminase (EC 3.5.3.6), encoded by (WP_002912023.1 or HMPREF9396_RS05480) or (HMPREF9396_RS05480 or WP_002912023.1).
- ATP + CO2 + Ammonium ⇌ ADP + Carbamoyl phosphate + 2 H+ in the cytosol. Carbamate kinase (EC 2.7.2.2), encoded by HMPREF9396_RS05470 or WP_002925464.1.
- N(2)-acetyl-L-ornithine + Carbamoyl phosphate → N-Acetyl-L-citrulline + phosphate in the cytosol. N-acetylornithine carbamoyltransferase (EC 2.1.3.9), encoded by HMPREF9396_RS07515 or WP_002926117.1.
- 2-Oxoglutarate + erythro-4-hydroxy-L-glutamate(1-) → 4-hydroxy-2-oxoglutarate(2-) + L-glutamate in the cytosol. L-Erythro-4-Hydroxyglutamate:2-Oxoglutarate Aminotransferase (EC 2.6.1.1), encoded by HMPREF9396_RS02550 or WP_002924321.1 or HMPREF9396_RS02310.
- gamma-glutamyl-gamma-butyraldehyde + H2O + NADP+ ⇌ gamma-glutamyl-gamma aminobutyric acid + 2 H+ + NADPH in the cytosol. gamma-glutamyl-gamma aminobutyric acid dehydrogenase (EC 1.2.1.-), encoded by HMPREF9396_RS03260 or WP_002924649.1.
- gamma-glutamyl-gamma-butyraldehyde + H2O + NAD+ ⇌ gamma-glutamyl-gamma aminobutyric acid + 2 H+ + NADH in the cytosol. Gamma-glutamyl-gamma aminobutyric acid dehydrogenase, NAD (EC 1.2.1.-), encoded by WP_002924649.1 or HMPREF9396_RS03260.
- 5-Methylthioadenosine + H2O → 5-Methylthio-D-ribose + Adenine in the cytosol. methylthioadenosine nucleosidase (EC 3.2.2.16), encoded by HMPREF9396_RS00850 and HMPREF9396_RS00850.
- NADP+ + L-proline ⇌ 1-Pyrroline-5-carboxylate + 2 H+ + NADPH in the cytosol. L-ProlineNADP+ 5-oxidoreductase (EC 1.5.1.2), encoded by HMPREF9396_RS03855 or WP_002924889.1.
- NAD+ + L-proline → 1-Pyrroline-5-carboxylate + 2 H+ + NADH in the cytosol. L-ProlineNAD+ 5-Oxidoreductase (EC 1.5.1.2, 1.5.99.8), encoded by HMPREF9396_RS03855 or WP_002924889.1.
- Putrescine + Spermidine ⇌ trimethylenediaminium + Homospermidine in the cytosol. Spermidine:putrescine 4-aminobutyltransferase, encoded by HMPREF9396_RS00445 or WP_032908097.1.
- 2 Putrescine ⇌ Homospermidine + Ammonium in the cytosol. Putrescine:putrescine 4-aminobutyltransferase (ammonia-forming), encoded by HMPREF9396_RS00445 or WP_032908097.1.
- 2 H2O + 2 H+ + N2-Succinyl-L-arginine → CO2 + 2 Ammonium + N2-Succinyl-L-ornithine in the cytosol. Succinylarginine dihydrolase (EC 2.6.1.69), encoded by WP_002912023.1 or HMPREF9396_RS05480.

Subsystem: Arginine and proline metabolism